One subsystem of Model Exported from COBRA Toolbox (emilpaulitz/PCM), a genome-scale metabolic model of an organism or community that the file does not name: 9 reactions and 5 genes.

1. methylmalonyl-CoA epimerase
   (R)-Methylmalonyl-CoA => (S)-Methylmalonyl-CoA  (chloroplast)
   Note: Evidence and GPR from Uniprot or BRENDA

2. (2S,3R)-3-hydroxybutane-1,2,3-tricarboxylate hydro-lyase
   (2S,3R)-3-Hydroxybutane-1,2,3-tricarboxylate => H2O, water + (Z)-But-2-ene-1,2,3-tricarboxylate  (chloroplast)
   Genes: ATBla_1_2G13710
   Note: Evidence and GPR from Uniprot or BRENDA

3. malonyl-CoA carboxy-lyase (acetyl-CoA-forming)
   H+, proton + [FA0705] CoA 3:1;O2 [Malonyl-Coenzyme A] => [FA0705] CoA 2:0 [Acetyl coenzyme A] + CO2, carbon dioxide  (chloroplast)
   Note: Evidence and GPR from Uniprot or BRENDA

4. 3-hydroxypropanoate:NAD+ oxidoreductase
   3-Hydroxypropanoate + Nicotinamide adenine dinucleotide => Nicotinamide adenine dinucleotide - reduced + H+, proton + 3-Oxopropanoate  (chloroplast)
   Note: Evidence and GPR from Uniprot or BRENDA

5. 3-hydroxypropanoate:NAD+ oxidoreductase (reversible)
   Nicotinamide adenine dinucleotide - reduced + H+, proton + 3-Oxopropanoate => 3-Hydroxypropanoate + Nicotinamide adenine dinucleotide  (chloroplast)
   Note: Evidence and GPR from Uniprot or BRENDA

6. aldose reductase (methylglyoxal)
   Nicotinamide adenine dinucleotide phosphate - reduced + H+, proton + Methylglyoxal => Nicotinamide adenine dinucleotide phosphate + Hydroxyacetone  (chloroplast)
   Genes: ATBla_1_1G37930
   Note: Imported from aragem model, gpr from Uniprot

7. aldose reductase (methylglyoxal)
   Nicotinamide adenine dinucleotide phosphate - reduced + H+, proton + Methylglyoxal => Nicotinamide adenine dinucleotide phosphate + Hydroxyacetone  (chloroplast)
   Genes: ATBla_1_3G53920
   Note: Imported from aragem model, gpr from Uniprot

8. aldose reductase (methylglyoxal)
   Nicotinamide adenine dinucleotide phosphate - reduced + H+, proton + Methylglyoxal => Nicotinamide adenine dinucleotide phosphate + Hydroxyacetone  (chloroplast)
   Genes: ATBla_1_4G26780
   Note: Imported from aragem model, gpr from Uniprot

9. aldose reductase (methylglyoxal)
   Nicotinamide adenine dinucleotide phosphate - reduced + H+, proton + Methylglyoxal => Nicotinamide adenine dinucleotide phosphate + Hydroxyacetone  (chloroplast)
   Genes: ATBla_1_5G13730
   Note: Imported from aragem model, gpr from Uniprot

Genes: ATBla_1_1G37930, ATBla_1_3G53920, ATBla_1_4G26780, ATBla_1_5G13730, ATBla_1_2G13710

Subsystem: Propanoate metabolism